Pathway: Benzoate degradation - Brucella suis bv. 1
KEGG pathway bsf00362
Organism: Brucella suis bv. 1 (Prokaryotes > Bacteria > Alphaproteobacteria > Brucella)
Derived from the reference map by orthology, which does not show that the pathway is active here.
Class: Metabolism > Xenobiotics biodegradation and metabolism

Reactions:
2-Oxo-2,3-dihydrofuran-5-acetate => 3-Oxoadipate. 2-Oxo-2,3-dihydrofuran-5-acetate + H2O <=> 3-Oxoadipate (R02991, EC 3.1.1.24). Catalysed by 3-oxoadipate enol-lactonase: pcaL (BSS2_II0614).
Cyclohexane-1-carboxylate => trans-4-Hydroxycyclohexanecarboxylate. Cyclohexane-1-carboxylate + 2 Reduced ferredoxin + Oxygen + 2 H+ <=> trans-4-Hydroxycyclohexanecarboxylate + 2 Oxidized ferredoxin + H2O (R13327, EC 1.14.15.40). Catalysed by 3-phenylpropionate/trans-cinnamate dioxygenase ferredoxin reductase component: BSS2_II0692; ferredoxin, 2Fe-2S: BSS2_I1000.
Catechol => 2-Hydroxymuconate semialdehyde. Catechol + Oxygen <=> 2-Hydroxymuconate semialdehyde (R00816, EC 1.13.11.2). Catalysed by catechol 2,3-dioxygenase: BSS2_I0830.
3-Oxoadipate => 3-Oxoadipyl-CoA. Succinyl-CoA + 3-Oxoadipate <=> Succinate + 3-Oxoadipyl-CoA (R02990, EC 2.8.3.6). Catalysed by 3-oxoadipate CoA-transferase, alpha subunit: pcaI (BSS2_II0609); 3-oxoadipate CoA-transferase, beta subunit: pcaJ (BSS2_II0608).
3-Oxoadipyl-CoA => Succinyl-CoA + Acetyl-CoA. Succinyl-CoA + Acetyl-CoA <=> CoA + 3-Oxoadipyl-CoA (R00829, EC 2.3.1.174). Catalysed by 3-oxoadipyl-CoA thiolase: pcaF (BSS2_II0607).
3,4-Dihydroxybenzoate => 3-Carboxy-cis,cis-muconate. 3,4-Dihydroxybenzoate + Oxygen <=> 3-Carboxy-cis,cis-muconate (R01631, EC 1.13.11.3). Catalysed by protocatechuate 3,4-dioxygenase, alpha subunit: pcaG (BSS2_II0617); protocatechuate 3,4-dioxygenase, beta subunit: pcaH (BSS2_II0616).
3-Carboxy-cis,cis-muconate => 2-Carboxy-2,5-dihydro-5-oxofuran-2-acetate. 2-Carboxy-2,5-dihydro-5-oxofuran-2-acetate <=> 3-Carboxy-cis,cis-muconate (R03307, EC 5.5.1.2). Catalysed by 3-carboxy-cis,cis-muconate cycloisomerase: BSS2_II0618.
2-Carboxy-2,5-dihydro-5-oxofuran-2-acetate <=> 2-Oxo-2,3-dihydrofuran-5-acetate. 2-Carboxy-2,5-dihydro-5-oxofuran-2-acetate <=> 2-Oxo-2,3-dihydrofuran-5-acetate + CO2 (R03470, EC 4.1.1.44). Catalysed by 4-carboxymuconolactone decarboxylase: pcaC (BSS2_II0615).
4-Hydroxybenzoate <=> 3,4-Dihydroxybenzoate. 4-Hydroxybenzoate + Oxygen + NADPH + H+ <=> 3,4-Dihydroxybenzoate + NADP+ + H2O (R01298, EC 1.14.13.2). Catalysed by p-hydroxybenzoate 3-monooxygenase: pobA (BSS2_II0612).
3-Hydroxypimeloyl-CoA => 3-Oxopimeloyl-CoA. 3-Hydroxypimeloyl-CoA + NAD+ <=> 3-Oxopimeloyl-CoA + NADH + H+ (R05305, EC 1.1.1.35). Catalysed by 3-hydroxyacyl-CoA dehydrogenase / enoyl-CoA hydratase / 3-hydroxybutyryl-CoA epimerase: fadB (BSS2_II0753).
Glutaryl-CoA => Crotonoyl-CoA. Glutaryl-CoA + Electron-transferring flavoprotein <=> Crotonoyl-CoA + Reduced electron-transferring flavoprotein + CO2 (R02488, EC 1.3.8.6). Catalysed by glutaryl-CoA dehydrogenase: BSS2_I1054.
Crotonoyl-CoA => (S)-3-Hydroxybutanoyl-CoA. (S)-3-Hydroxybutanoyl-CoA <=> Crotonoyl-CoA + H2O (R03026, EC 4.2.1.17). Catalysed by enoyl-CoA hydratase: BSS2_I2118, BSS2_II0210, BSS2_II1034; 3-hydroxyacyl-CoA dehydrogenase / enoyl-CoA hydratase / 3-hydroxybutyryl-CoA epimerase: fadB.
(S)-3-Hydroxybutanoyl-CoA => Acetoacetyl-CoA. (S)-3-Hydroxybutanoyl-CoA + NADP+ <=> Acetoacetyl-CoA + NADPH + H+ (R01976, EC 1.1.1.157). Catalysed by 3-hydroxybutyryl-CoA dehydrogenase: hbd (BSS2_I1903), BSS2_II0211, BSS2_II1033.
Acetoacetyl-CoA => Acetyl-CoA. 2 Acetyl-CoA <=> CoA + Acetoacetyl-CoA (R00238, EC 2.3.1.9). Catalysed by acetyl-CoA C-acetyltransferase: phbA-1 (BSS2_I1717), phbA-2 (BSS2_II0427), BSS2_II0754.
3-Sulfocatechol => 2-Hydroxymuconate. 3-Sulfocatechol + Oxygen + H2O <=> 2-Hydroxymuconate + Sulfite (R07795, EC 1.13.11.2). Catalysed by catechol 2,3-dioxygenase: BSS2_I0830.
